Gut microbiome atlas model msp_0808: Lysine degradation
Organism: [Clostridium] sp. CAG:288 (metagenomic species pangenome msp_0808)
3 reactions.
The model file names no subsystems; reactions are grouped by the subsystem or pathway that their identifiers have in BiGG, VMH, KEGG or MetaCyc, so a group may be only a fragment of its pathway.

1. L-Lysine carboxy-lyase, EC 4.1.1.18
   L-Lysine + H+ → CO2 + Cadaverine  (cytosol)

2. L-Pipecolate:NADP+ 2-oxidoreductase, EC 1.5.1.1, 1.5.1.21
   NADP + L-Pipecolate ⇌ NADPH + H+ + delta1-Piperideine-2-carboxylate  (cytosol)

3. 5,10-Methylenetetrahydrofolate:glycine hydroxymethyltransferase, EC 2.1.2.1, 4.1.2.-
   Glycine + 4-Trimethylammoniobutanal ⇌ 3-Hydroxy-N6,N6,N6-trimethyl-L-lysine  (cytosol)